One subsystem of Path2Models BMID000000141817, a genome-scale metabolic model of Orientia tsutsugamushi (strain Ikeda): 11 reactions and 11 genes.
The model assigns no subsystems; reactions are grouped by the KEGG pathway of their KEGG reaction, so a group may be only a fragment of its pathway. Arrows are two-way because the pipeline did not curate directions.

- H(+) + glycine + succinyl-CoA(5-) <-> CoA + CO(2) + 5-aminolevulinate in the intracellular. succinyl-CoA:glycine C-succinyltransferase (decarboxylating) (EC 2.3.1.37), encoded by OTT_1072. KEGG R00830.
- H(+) + 2 H2O + porphobilinogen(1-) <-> 2 5-aminolevulinate in the intracellular. 5-aminolevulinate hydro-lyase (adding 5-aminolevulinate and cyclizing; porphobilinogen-forming) (EC 4.2.1.24), encoded by OTT_0739. KEGG R00036.
- 2 CO(2) + 2 5'-deoxyadenosine + protoporphyrinogen(2-) + 2 L-methionine zwitterion <-> 2 S-adenosyl-L-methionine + coproporphyrinogen III(4-) in the intracellular. coproporphyrinogen-III:S-adenosyl-L-methionine oxidoreductase(decarboxylating) (EC 1.3.99.22), encoded by OTT_1174 or OTT_1778. KEGG R06895.
- 2 H(+) + dioxygen + coproporphyrinogen III(4-) <-> 2 CO(2) + 2 H2O + protoporphyrinogen(2-) in the intracellular. Coproporphyrinogen:oxygen oxidoreductase(decarboxylating) (EC 1.3.3.3), encoded by OTT_1778 or OTT_1174. KEGG R03220.
- 4 H(+) + uroporphyrinogen III(8-) <-> 4 CO(2) + coproporphyrinogen III(4-) in the intracellular. Uroporphyrinogen-III carboxy-lyase (EC 4.1.1.37), encoded by OTT_0515. KEGG R03197.
- 4 H(+) + uroporphyrinogen I <-> 4 CO(2) + coproporphyrinogen I in the intracellular. Uroporphyrinogen I carboxy-lyase (EC 4.1.1.37), encoded by OTT_0515. KEGG R04972.
- H2O + heme b + Farnesyl diphosphate <-> diphosphate(3-) + ferroheme o in the intracellular. protoheme IX farnesyltransferase (EC 2.5.1.-), encoded by OTT_1195. KEGG R07411.
- ferroheme o <-> heme a in the intracellular. R07412, encoded by OTT_0693. KEGG R07412.
- ATP + L-glutamate + tRNA(Glu) <-> diphosphate(3-) + AMP + L-glutamyl-tRNA(Glu) in the intracellular. L-glutamate:tRNA(Glu) ligase (AMP-forming) (EC 6.1.1.17, 6.1.1.24), encoded by OTT_0777 or OTT_0973. KEGG R05578.
- 2 H(+) + heme b <-> Fe(2+) + Protoporphyrin in the intracellular. protoheme ferro-lyase (protoporphyrin-forming) (EC 4.99.1.1), encoded by OTT_0516. KEGG R00310.
- H2O + 4 porphobilinogen(1-) <-> 4 NH4(+) + preuroporphyrinogen(8-) in the intracellular. porphobilinogen:(4-[2-carboxyethyl]-3-[carboxymethyl]pyrrol-2-yl)methyltransferase (hydrolysing) (EC 2.5.1.61, 4.2.1.24, 4.3.1.8), encoded by OTT_1638. KEGG R00084.

Genes: OTT_1072, OTT_1174, OTT_1778, OTT_1195, OTT_0516, OTT_0515, OTT_1638, OTT_0739, OTT_0777, OTT_0973, OTT_0693

Subsystem: Porphyrin and chlorophyll metabolism